Pathway: Microbial metabolism in diverse environments - Flammeovirga yaeyamensis (part 1 of 2)
KEGG pathway fya01120
Organism: Flammeovirga yaeyamensis (Prokaryotes > Bacteria > Bacteroidota > Flammeovirga)
Genes are placed on KEGG's reference pathway by orthology. The organism may not use every step.
Class: Pathway map

Pentose phosphate pathway, non-oxidative phase, fructose-6P => ribose-5P (module M00007, complete in this genome):
1) D-Fructose 6-phosphate + D-Glyceraldehyde 3-phosphate <=> D-Erythrose 4-phosphate + D-Xylulose 5-phosphate (R01067, EC 2.2.1.1). Catalysed by transketolase: KMW28_07040, KMW28_11395, KMW28_19020.
2) D-Erythrose 4-phosphate + D-Fructose 6-phosphate <=> Sedoheptulose 7-phosphate + D-Glyceraldehyde 3-phosphate. Sedoheptulose 7-phosphate + D-Glyceraldehyde 3-phosphate <=> D-Erythrose 4-phosphate + D-Fructose 6-phosphate (R08575, EC 2.2.1.2). Catalysed by transaldolase: fsa (KMW28_10420), KMW28_16665, fsa (KMW28_19025).
3) Sedoheptulose 7-phosphate + D-Glyceraldehyde 3-phosphate <=> D-Ribose 5-phosphate + D-Xylulose 5-phosphate (R01641, EC 2.2.1.1). Catalysed by transketolase: KMW28_07040, KMW28_11395, KMW28_19020.
4) D-Xylulose 5-phosphate <=> D-Ribulose 5-phosphate. D-Ribulose 5-phosphate <=> D-Xylulose 5-phosphate (R01529, EC 5.1.3.1). Catalysed by ribulose-phosphate 3-epimerase: KMW28_09705.
5) D-Ribulose 5-phosphate <=> D-Ribose 5-phosphate. D-Ribose 5-phosphate <=> D-Ribulose 5-phosphate (R01056, EC 5.3.1.6). Catalysed by ribose 5-phosphate isomerase B: rpiB (KMW28_18055).

Galacturonate degradation, bacteria, galacturonate => pyruvate + glyceraldehyde-3P (module M00631, complete in this genome):
1) D-Galacturonate <=> D-Tagaturonate (R01983, EC 5.3.1.12). Catalysed by glucuronate isomerase: uxaC (KMW28_19315).
2) D-Tagaturonate <=> D-Altronate. D-Altronate + NAD+ <=> D-Tagaturonate + NADH + H+ (R02555, EC 1.1.1.58). Catalysed by tagaturonate reductase: KMW28_25225.
3) D-Altronate <=> 2-Dehydro-3-deoxy-D-gluconate. D-Altronate <=> 2-Dehydro-3-deoxy-D-gluconate + H2O (R01540, EC 4.2.1.7). Catalysed by altronate hydrolase: KMW28_25220.
4) 2-Dehydro-3-deoxy-D-gluconate <=> 2-Dehydro-3-deoxy-6-phospho-D-gluconate. ATP + 2-Dehydro-3-deoxy-D-gluconate <=> ADP + 2-Dehydro-3-deoxy-6-phospho-D-gluconate (R01541, EC 2.7.1.45). Catalysed by 2-dehydro-3-deoxygluconokinase: KMW28_03480, KMW28_19320, KMW28_23345.
5) 2-Dehydro-3-deoxy-6-phospho-D-gluconate <=> Pyruvate + D-Glyceraldehyde 3-phosphate. 2-Dehydro-3-deoxy-6-phospho-D-gluconate <=> D-Glyceraldehyde 3-phosphate + Pyruvate (R05605, EC 4.1.2.14). Catalysed by 2-dehydro-3-deoxyphosphogluconate aldolase / (4S)-4-hydroxy-2-oxoglutarate aldolase: KMW28_03485, KMW28_19305, KMW28_21360, KMW28_23350, KMW28_27695.

Assimilatory sulfate reduction, sulfate => H2S (module M00176, complete in this genome):
1) Sulfate <=> Adenylyl sulfate. ATP + Sulfate <=> Diphosphate + Adenylyl sulfate (R00529, EC 2.7.7.4). Catalysed by sulfate adenylyltransferase subunit 1: cysN (KMW28_02710), KMW28_07700, KMW28_13825; sulfate adenylyltransferase subunit 2: cysD (KMW28_02715), cysD (KMW28_07695), cysD (KMW28_13820).
2) Adenylyl sulfate <=> 3'-Phosphoadenylyl sulfate. ATP + Adenylyl sulfate <=> ADP + 3'-Phosphoadenylyl sulfate (R00509, EC 2.7.1.25). Catalysed by adenylylsulfate kinase: cysC (KMW28_07690), cysC (KMW28_13815).
3) 3'-Phosphoadenylyl sulfate <=> Sulfite. Thioredoxin + 3'-Phosphoadenylyl sulfate <=> Thioredoxin disulfide + Sulfite + Adenosine 3',5'-bisphosphate (R02021, EC 1.8.4.8). Catalysed by phosphoadenosine phosphosulfate reductase: KMW28_15460.
4) Sulfite <=> Hydrogen sulfide. Hydrogen sulfide + 6 Oxidized ferredoxin + 3 H2O <=> Sulfite + 6 Reduced ferredoxin + 6 H+ (R00859, EC 1.8.7.1). Catalysed by sulfite reductase (ferredoxin): KMW28_06895.

Phosphate acetyltransferase-acetate kinase pathway, acetyl-CoA => acetate (module M00579, complete in this genome):
1) Acetyl-CoA <=> Acetyl phosphate. Acetyl-CoA + Orthophosphate <=> CoA + Acetyl phosphate (R00230, EC 2.3.1.8). Catalysed by phosphate acetyltransferase: pta (KMW28_09785).
2) Acetyl phosphate <=> Acetate. ATP + Acetate <=> ADP + Acetyl phosphate (R00315, EC 2.7.2.1). Catalysed by acetate kinase: KMW28_09410, KMW28_09780.

CAM (Crassulacean acid metabolism), dark (module M00168, complete in this genome):
1) Phosphoenolpyruvate + CO2 <=> Oxaloacetate. Orthophosphate + Oxaloacetate <=> H2O + Phosphoenolpyruvate + CO2 (R00345, EC 4.1.1.31). Catalysed by phosphoenolpyruvate carboxylase: KMW28_05705.
2) Oxaloacetate <=> (S)-Malate. (S)-Malate + NAD+ <=> Oxaloacetate + NADH + H+ (R00342, EC 1.1.1.37). Catalysed by malate dehydrogenase: mdh (KMW28_10410).

Reductive citrate cycle (Arnon-Buchanan cycle) (module M00173, partly present):
1) Acetyl-CoA <=> Pyruvate. 2 Reduced ferredoxin + Acetyl-CoA + CO2 + 2 H+ <=> 2 Oxidized ferredoxin + Pyruvate + CoA (R01196, EC 1.2.7.1). Catalysed by pyruvate-ferredoxin/flavodoxin oxidoreductase: KMW28_26620. Alternatively: Pyruvate + CoA + Oxidized flavodoxin <=> Acetyl-CoA + CO2 + Reduced flavodoxin (R10866, EC 1.2.8.1). Catalysed by pyruvate-ferredoxin/flavodoxin oxidoreductase: KMW28_26620.
2) Pyruvate <=> Phosphoenolpyruvate. Reaction R00199 or R00206. No gene is listed for this step.
3) Phosphoenolpyruvate <=> Oxaloacetate. Reaction R00345 (KMW28_05705), as in step 1 of module M00168.
  Alternative to steps 2-3: Pyruvate <=> Oxaloacetate. ATP + Pyruvate + HCO3- <=> ADP + Orthophosphate + Oxaloacetate (R00344, EC 6.4.1.1). Catalysed by pyruvate carboxylase subunit A: accC (KMW28_15500); pyruvate carboxylase subunit B: KMW28_10490, KMW28_18110.
4) Oxaloacetate <=> (S)-Malate. Reaction R00342 (mdh), as in step 2 of module M00168.
5) (S)-Malate <=> Fumarate. (S)-Malate <=> Fumarate + H2O (R01082, EC 4.2.1.2). Catalysed by fumarate hydratase, class I: KMW28_00840.
6) Fumarate <=> Succinate. Quinone + Succinate <=> Hydroquinone + Fumarate (R02164, EC 1.3.5.1). Catalysed by succinate dehydrogenase flavoprotein subunit: KMW28_14965; succinate dehydrogenase iron-sulfur subunit: KMW28_14960; succinate dehydrogenase cytochrome b subunit: KMW28_14970.
7) Succinate <=> Succinyl-CoA. ATP + Succinate + CoA <=> ADP + Orthophosphate + Succinyl-CoA (R00405, EC 6.2.1.5). Catalysed by succinyl-CoA synthetase alpha subunit: sucD (KMW28_04180); succinyl-CoA synthetase beta subunit: sucC (KMW28_10460).
8) Succinyl-CoA <=> 2-Oxoglutarate. Reaction R01197. No gene is listed for this step.
9) 2-Oxoglutarate <=> Isocitrate. Isocitrate + NADP+ <=> 2-Oxoglutarate + CO2 + NADPH + H+ (R00267, EC 1.1.1.42). Catalysed by isocitrate dehydrogenase: KMW28_15415.
10) Isocitrate <=> cis-Aconitate. Isocitrate <=> cis-Aconitate + H2O (R01900, EC 4.2.1.3). Catalysed by aconitate hydratase 2 / 2-methylisocitrate dehydratase: KMW28_26550.
11) cis-Aconitate <=> Citrate. Citrate <=> cis-Aconitate + H2O (R01325, EC 4.2.1.3). Catalysed by aconitate hydratase 2 / 2-methylisocitrate dehydratase: KMW28_26550.
12) Citrate <=> (3S)-Citryl-CoA. Reaction R01322. No gene is listed for this step.
13) (3S)-Citryl-CoA <=> Oxaloacetate + Acetyl-CoA. Reaction R00354. No gene is listed for this step.

Reductive pentose phosphate cycle (Calvin cycle) (module M00165, partly present):
1) CO2 + D-Ribulose 1,5-bisphosphate <=> 3-Phospho-D-glycerate. Reaction R00024. No gene is listed for this step.
2) 3-Phospho-D-glycerate <=> 3-Phospho-D-glyceroyl phosphate. ATP + 3-Phospho-D-glycerate <=> ADP + 3-Phospho-D-glyceroyl phosphate (R01512, EC 2.7.2.3). Catalysed by phosphoglycerate kinase: KMW28_05310.
3) 3-Phospho-D-glyceroyl phosphate <=> D-Glyceraldehyde 3-phosphate. D-Glyceraldehyde 3-phosphate + Orthophosphate + NAD+ <=> 3-Phospho-D-glyceroyl phosphate + NADH + H+ (R01061, EC 1.2.1.12). Catalysed by glyceraldehyde 3-phosphate dehydrogenase (phosphorylating): gap (KMW28_12260).
4) D-Glyceraldehyde 3-phosphate <=> Glycerone phosphate (R01015, EC 5.3.1.1). Catalysed by triosephosphate isomerase (TIM): tpiA (KMW28_20040).
5) D-Glyceraldehyde 3-phosphate + Glycerone phosphate <=> D-Fructose 1,6-bisphosphate. D-Fructose 1,6-bisphosphate <=> Glycerone phosphate + D-Glyceraldehyde 3-phosphate (R01068, EC 4.1.2.13). Catalysed by fructose-bisphosphate aldolase, class II: fbaA (KMW28_16025).
6) D-Fructose 1,6-bisphosphate <=> D-Fructose 6-phosphate. D-Fructose 1,6-bisphosphate + H2O <=> D-Fructose 6-phosphate + Orthophosphate (R00762, EC 3.1.3.11). Catalysed by fructose-1,6-bisphosphatase I: fbp (KMW28_14330).
7) D-Fructose 6-phosphate + D-Glyceraldehyde 3-phosphate <=> D-Erythrose 4-phosphate + D-Xylulose 5-phosphate. Reaction R01067 (KMW28_07040, KMW28_11395, KMW28_19020), as in step 1 of module M00007.
8) D-Erythrose 4-phosphate + Glycerone phosphate <=> Sedoheptulose 1,7-bisphosphate. Sedoheptulose 1,7-bisphosphate <=> Glycerone phosphate + D-Erythrose 4-phosphate (R01829, EC 4.1.2.13). Catalysed by fructose-bisphosphate aldolase, class II: fbaA.
9) From the product of step 7: D-Erythrose 4-phosphate + D-Fructose 6-phosphate <=> Sedoheptulose 7-phosphate + D-Glyceraldehyde 3-phosphate. Reaction R08575 (fsa, KMW28_16665), as in step 2 of module M00007.
10) From the product of step 8: Sedoheptulose 1,7-bisphosphate <=> Sedoheptulose 7-phosphate. Reaction R01845. No gene is listed for this step.
11) Sedoheptulose 7-phosphate + D-Glyceraldehyde 3-phosphate <=> D-Ribose 5-phosphate + D-Xylulose 5-phosphate. Reaction R01641 (KMW28_07040, KMW28_11395, KMW28_19020), as in step 3 of module M00007.
12) D-Ribose 5-phosphate <=> D-Ribulose 5-phosphate. Reaction R01056 (rpiB), as in step 5 of module M00007.
13) From the product of step 11: D-Xylulose 5-phosphate <=> D-Ribulose 5-phosphate. Reaction R01529 (KMW28_09705), as in step 4 of module M00007.
14) D-Ribulose 5-phosphate <=> D-Ribulose 1,5-bisphosphate. Reaction R01523. No gene is listed for this step.

Pentose phosphate pathway (Pentose phosphate cycle) (module M00004, partly present):
1) beta-D-Glucose 6-phosphate <=> D-Glucono-1,5-lactone 6-phosphate. Reaction R02736 or R10907. No gene is listed for this step.
2) D-Glucono-1,5-lactone 6-phosphate <=> 6-Phospho-D-gluconate. D-Glucono-1,5-lactone 6-phosphate + H2O <=> 6-Phospho-D-gluconate (R02035, EC 3.1.1.31). Catalysed by 6-phosphogluconolactonase: KMW28_04410, KMW28_06220.
3) 6-Phospho-D-gluconate <=> D-Ribulose 5-phosphate. Reaction R01528 or R10221. No gene is listed for this step.
4) D-Ribulose 5-phosphate <=> D-Xylulose 5-phosphate. Reaction R01529 (KMW28_09705), as in step 4 of module M00007.
5) From the product of step 3: D-Ribulose 5-phosphate <=> D-Ribose 5-phosphate. Reaction R01056 (rpiB), as in step 5 of module M00007.
6) D-Ribose 5-phosphate + D-Xylulose 5-phosphate <=> Sedoheptulose 7-phosphate + D-Glyceraldehyde 3-phosphate. Reaction R01641 (KMW28_07040, KMW28_11395, KMW28_19020), as in step 3 of module M00007.
7) Sedoheptulose 7-phosphate + D-Glyceraldehyde 3-phosphate <=> D-Erythrose 4-phosphate + D-Fructose 6-phosphate. Reaction R08575 (fsa, KMW28_16665), as in step 2 of module M00007.
8) D-Erythrose 4-phosphate + D-Xylulose 5-phosphate <=> D-Fructose 6-phosphate + D-Glyceraldehyde 3-phosphate. Reaction R01067 (KMW28_07040, KMW28_11395, KMW28_19020), as in step 1 of module M00007.
9) D-Fructose 6-phosphate <=> alpha-D-Glucose 6-phosphate. alpha-D-Glucose 6-phosphate <=> D-Fructose 6-phosphate (R13199, EC 5.3.1.9). Catalysed by glucose-6-phosphate isomerase: pgi (KMW28_07410); glucose-6-phosphate isomerase, archaeal: KMW28_20670, KMW28_20685.
10) alpha-D-Glucose 6-phosphate <=> beta-D-Glucose 6-phosphate (R02739, EC 5.3.1.9). Catalysed by glucose-6-phosphate isomerase: pgi; glucose-6-phosphate isomerase, archaeal: KMW28_20670, KMW28_20685.

Coenzyme M biosynthesis (module M00358, partly present):
1) Phosphoenolpyruvate <=> (2R)-O-Phospho-3-sulfolactate. (2R)-O-Phospho-3-sulfolactate <=> Sulfite + Phosphoenolpyruvate (R07476, EC 4.4.1.19). Catalysed by phosphosulfolactate synthase: KMW28_00030.
2) (2R)-O-Phospho-3-sulfolactate <=> (2R)-3-Sulfolactate. (2R)-O-Phospho-3-sulfolactate + H2O <=> (2R)-3-Sulfolactate + Orthophosphate (R05789, EC 3.1.3.71). Catalysed by 2-phosphosulfolactate phosphatase: KMW28_07000.
3) (2R)-3-Sulfolactate <=> 3-Sulfopyruvate. (2R)-3-Sulfolactate + NAD+ <=> 3-Sulfopyruvate + NADH + H+ (R07136, EC 1.1.1.337, 1.1.1.37). Catalysed by malate dehydrogenase: mdh; L-2-hydroxycarboxylate dehydrogenase (NAD+): KMW28_01625, KMW28_03820.
4) 3-Sulfopyruvate <=> Sulfoacetaldehyde. Reaction R05774. No gene is listed for this step.
5) Sulfoacetaldehyde <=> Coenzyme M. Reaction R09153. No gene is listed for this step.

Assimilatory nitrate reduction, nitrate => ammonia (module M00531, partly present):
1) Nitrate <=> Nitrite. Nitrite + H2O + 2 Oxidized ferredoxin <=> Nitrate + 2 Reduced ferredoxin (R00791, EC 1.7.7.2). Catalysed by ferredoxin-nitrate reductase: KMW28_07565. Alternatively: Nitrite + Acceptor + H2O <=> Nitrate + Reduced acceptor (R00798, EC 1.7.99.-). Catalysed by nitrate reductase (cytochrome): KMW28_07485.
2) Nitrite <=> Ammonia. Ammonia + 3 NAD+ + 2 H2O <=> Nitrite + 3 NADH + 3 H+ (R00787, EC 1.7.1.15). Catalysed by nitrite reductase (NADH) large subunit: nirB (KMW28_07605); nitrite reductase (NADH) small subunit: nirD (KMW28_07600).

Further reactions:
  Acetyl-CoA <=> Malonyl-CoA. ATP + Acetyl-CoA + HCO3- <=> ADP + Orthophosphate + Malonyl-CoA (R00742, EC 6.4.1.2). Catalysed by acetyl-CoA carboxylase, biotin carboxylase subunit: accC (KMW28_10755); acetyl-CoA carboxylase carboxyl transferase subunit alpha: KMW28_03120; acetyl-CoA carboxylase carboxyl transferase subunit beta: KMW28_16020; acetyl-CoA carboxylase biotin carboxyl carrier protein: accB (KMW28_10760).
  Propenoyl-CoA <=> Propanoyl-CoA. Propanoyl-CoA + NADP+ <=> Propenoyl-CoA + NADPH + H+ (R00919, EC 1.3.1.-). Catalysed by acrylyl-CoA reductase (NADPH): KMW28_08025.
  Propanoyl-CoA <=> (S)-Methylmalonyl-CoA. ATP + Propanoyl-CoA + HCO3- <=> ADP + Orthophosphate + (S)-Methylmalonyl-CoA (R01859, EC 6.4.1.3). Catalysed by propionyl-CoA carboxylase beta subunit: KMW28_14270.
  (S)-Methylmalonyl-CoA <=> (R)-Methylmalonyl-CoA. (R)-Methylmalonyl-CoA <=> (S)-Methylmalonyl-CoA (R02765, EC 5.1.99.1). Catalysed by methylmalonyl-CoA/ethylmalonyl-CoA epimerase: mce (KMW28_11510).
  (R)-Methylmalonyl-CoA <=> Succinyl-CoA (R00833, EC 5.4.99.2). Catalysed by methylmalonyl-CoA mutase: scpA (KMW28_11480), KMW28_11485.
  (S)-3-Hydroxybutanoyl-CoA <=> Acetoacetyl-CoA. (S)-3-Hydroxybutanoyl-CoA + NAD+ <=> Acetoacetyl-CoA + NADH + H+ (R01975, EC 1.1.1.35). Catalysed by 3-hydroxyacyl-CoA dehydrogenase: KMW28_02015.
  Acetoacetyl-CoA <=> Acetyl-CoA. 2 Acetyl-CoA <=> CoA + Acetoacetyl-CoA (R00238, EC 2.3.1.16, 2.3.1.9). Catalysed by acetyl-CoA C-acetyltransferase: KMW28_08375; acetyl-CoA acyltransferase: KMW28_02020.
  (2S)-Ethylmalonyl-CoA <=> (2R)-Ethylmalonyl-CoA (R09979, EC 5.1.99.1). Catalysed by methylmalonyl-CoA/ethylmalonyl-CoA epimerase: mce.
  Oxaloacetate + Acetyl-CoA <=> Citrate. Citrate + CoA <=> Acetyl-CoA + H2O + Oxaloacetate (R00351, EC 2.3.3.1). Catalysed by citrate synthase: KMW28_10450.
  Isocitrate <=> Oxalosuccinate. Isocitrate + NADP+ <=> Oxalosuccinate + NADPH + H+ (R01899, EC 1.1.1.42). Catalysed by isocitrate dehydrogenase: KMW28_15415.
  Oxalosuccinate <=> 2-Oxoglutarate. Oxalosuccinate <=> 2-Oxoglutarate + CO2 (R00268, EC 1.1.1.42). Catalysed by isocitrate dehydrogenase: KMW28_15415.
  2-Oxoglutarate <=> L-Glutamate. L-Glutamate + NADP+ + H2O <=> 2-Oxoglutarate + Ammonia + NADPH + H+ (R00248, EC 1.4.1.13, 1.4.1.3, 1.4.1.4). Catalysed by glutamate dehydrogenase (NAD(P)+): KMW28_04110; glutamate dehydrogenase (NADP+): gdhA (KMW28_07010); glutamate synthase (NADPH) large chain: gltB (KMW28_08185); glutamate synthase (NADPH) small chain: KMW28_08190.
  5-Oxopentanoate <=> Glutarate. 5-Oxopentanoate + NAD+ + H2O <=> Glutarate + NADH + H+ (R02401, EC 1.2.1.20). Catalysed by succinate-semialdehyde dehydrogenase / glutarate-semialdehyde dehydrogenase: KMW28_08790, KMW28_27610, KMW28_27705.
  (S)-2-Hydroxyglutarate <=> 2-Oxoglutarate. (S)-2-Hydroxyglutarate + Quinone <=> 2-Oxoglutarate + Hydroquinone (R12217, EC 1.1.5.13). Catalysed by (S)-2-hydroxyglutarate dehydrogenase: lhgO (KMW28_08090).
  Glutaryl-CoA <=> Crotonoyl-CoA. Glutaryl-CoA + Electron-transferring flavoprotein <=> Crotonoyl-CoA + Reduced electron-transferring flavoprotein + CO2 (R02488, EC 1.3.8.6). Catalysed by glutaryl-CoA dehydrogenase: KMW28_12195.
  L-2-Aminoadipate 6-semialdehyde <=> L-2-Aminoadipate (R13037). Catalysed by L-aminoadipate-semialdehyde dehydrogenase: KMW28_15025.
  Glycine <=> L-Serine. 5,10-Methylenetetrahydrofolate + Glycine + H2O <=> Tetrahydrofolate + L-Serine (R00945, EC 2.1.2.1). Catalysed by glycine hydroxymethyltransferase: KMW28_20280.
  D-Glycerate <=> 2-Phospho-D-glycerate. D-Glycerate + ATP <=> 2-Phospho-D-glycerate + ADP (R08572, EC 2.7.1.165). Catalysed by glycerate 2-kinase: KMW28_11110.
  2-Phospho-D-glycerate <=> Phosphoenolpyruvate. 2-Phospho-D-glycerate <=> Phosphoenolpyruvate + H2O (R00658, EC 4.2.1.11). Catalysed by enolase 1/2/3: eno (KMW28_04370), eno (KMW28_09040), eno (KMW28_09630).
  trans-Cinnamate <=> cis-3-(3-Carboxyethenyl)-3,5-cyclohexadiene-1,2-diol. trans-Cinnamate + Oxygen + NADH + H+ <=> cis-3-(3-Carboxyethenyl)-3,5-cyclohexadiene-1,2-diol + NAD+ (R06783, EC 1.14.12.19). Catalysed by 3-phenylpropionate/trans-cinnamate dioxygenase ferredoxin reductase component: KMW28_05670.
  Phenylacetyl-CoA <=> 2-(1,2-Epoxy-1,2-dihydrophenyl)acetyl-CoA. Phenylacetyl-CoA + Oxygen + NADPH + H+ <=> 2-(1,2-Epoxy-1,2-dihydrophenyl)acetyl-CoA + H2O + NADP+ (R09838, EC 1.14.13.149). Catalysed by ring-1,2-phenylacetyl-CoA epoxidase subunit PaaE: KMW28_01360, KMW28_07165.
  (3S)-3-Hydroxyadipyl-CoA <=> 3-Oxoadipyl-CoA. (3S)-3-Hydroxyadipyl-CoA + NAD+ <=> 3-Oxoadipyl-CoA + NADH + H+ (R06941, EC 1.1.1.157). Catalysed by 3-hydroxybutyryl-CoA dehydrogenase: KMW28_12305.
  3-Oxoadipyl-CoA <=> Succinyl-CoA. Succinyl-CoA + Acetyl-CoA <=> CoA + 3-Oxoadipyl-CoA (R00829, EC 2.3.1.16). Catalysed by acetyl-CoA acyltransferase: KMW28_02020.
  Coenzyme M 7-mercaptoheptanoylthreonine-phosphate heterodisulfide <=> Coenzyme B + Coenzyme M. Coenzyme M 7-mercaptoheptanoylthreonine-phosphate heterodisulfide + Dihydromethanophenazine <=> Coenzyme B + Coenzyme M + Methanophenazine (R04540, EC 1.8.98.1). Catalysed by heterodisulfide reductase subunit D: KMW28_09060.
  Acetate <=> Acetyl-CoA. ATP + Acetate + CoA <=> AMP + Diphosphate + Acetyl-CoA (R00235, EC 6.2.1.1). Catalysed by acetyl-CoA synthetase: acs (KMW28_08960).
  Formate + Tetrahydrofolate <=> 10-Formyltetrahydrofolate. Tetrahydrofolate + Formate + ATP <=> ADP + Orthophosphate + 10-Formyltetrahydrofolate (R00943, EC 6.3.4.3). Catalysed by formate--tetrahydrofolate ligase: KMW28_16830.
  10-Formyltetrahydrofolate <=> 5,10-Methenyltetrahydrofolate. 5,10-Methenyltetrahydrofolate + H2O <=> 10-Formyltetrahydrofolate + H+ (R01655, EC 3.5.4.9). Catalysed by methylenetetrahydrofolate dehydrogenase (NADP+) / methenyltetrahydrofolate cyclohydrolase: folD (KMW28_10975).
  5,10-Methenyltetrahydrofolate <=> 5,10-Methylenetetrahydrofolate. 5,10-Methylenetetrahydrofolate + NADP+ <=> 5,10-Methenyltetrahydrofolate + NADPH (R01220, EC 1.5.1.5). Catalysed by methylenetetrahydrofolate dehydrogenase (NADP+) / methenyltetrahydrofolate cyclohydrolase: folD.
  5,10-Methylenetetrahydrofolate <=> 5-Methyltetrahydrofolate. 5-Methyltetrahydrofolate + NAD+ <=> 5,10-Methylenetetrahydrofolate + NADH + H+ (R07168, EC 1.5.1.54). Catalysed by methylenetetrahydrofolate reductase (NADH): metF (KMW28_16675).
  L-Aspartate <=> 4-Phospho-L-aspartate. ATP + L-Aspartate <=> ADP + 4-Phospho-L-aspartate (R00480, EC 2.7.2.4). Catalysed by aspartate kinase: KMW28_09710, KMW28_09810; bifunctional aspartokinase / homoserine dehydrogenase 1: thrA (KMW28_20175).
  4-Phospho-L-aspartate <=> L-Aspartate 4-semialdehyde. L-Aspartate 4-semialdehyde + Orthophosphate + NADP+ <=> 4-Phospho-L-aspartate + NADPH + H+ (R02291, EC 1.2.1.11). Catalysed by aspartate-semialdehyde dehydrogenase: KMW28_03090.
  D-Fructose 6-phosphate <=> D-Fructose 1,6-bisphosphate. ATP + D-Fructose 6-phosphate <=> ADP + D-Fructose 1,6-bisphosphate (R00756, EC 2.7.1.11). Catalysed by 6-phosphofructokinase 1: KMW28_16090, pfkA (KMW28_19665).
  Oxaloacetate <=> Phosphoenolpyruvate. ATP + Oxaloacetate <=> ADP + Phosphoenolpyruvate + CO2 (R00341, EC 4.1.1.49). Catalysed by phosphoenolpyruvate carboxykinase (ATP): pckA (KMW28_14645).
  (S)-Malate <=> Pyruvate + CO2. (S)-Malate + NADP+ <=> Pyruvate + CO2 + NADPH + H+ (R00216, EC 1.1.1.40). Catalysed by malate dehydrogenase (oxaloacetate-decarboxylating)(NADP+): KMW28_06890, maeA (KMW28_15365).
  Nitrite <=> Ammonia. Ammonia + 2 H2O + 6 Ferricytochrome c <=> Nitrite + 6 Ferrocytochrome c + 6 H+ (R05712, EC 1.7.2.2). Catalysed by nitrite reductase (cytochrome c-552): nrfA (KMW28_21190); cytochrome c nitrite reductase small subunit: nrfH (KMW28_21185).
  (Z)-But-2-ene-1,2,3-tricarboxylate <=> (2S,3R)-3-Hydroxybutane-1,2,3-tricarboxylate. (2S,3R)-3-Hydroxybutane-1,2,3-tricarboxylate <=> (Z)-But-2-ene-1,2,3-tricarboxylate + H2O (R04425, EC 4.2.1.99). Catalysed by aconitate hydratase 2 / 2-methylisocitrate dehydratase: KMW28_26550.
  Acetaldehyde <=> Acetate. Acetaldehyde + NAD+ + H2O <=> Acetate + NADH + H+ (R00710, EC 1.2.1.3). Catalysed by aldehyde dehydrogenase (NAD+): KMW28_00350, KMW28_04380, KMW28_08800.
  Glycolaldehyde <=> Glycolate. Glycolaldehyde + NAD+ + H2O <=> Glycolate + NADH + H+ (R01333, EC 1.2.1.21). Catalysed by lactaldehyde dehydrogenase / glycolaldehyde dehydrogenase: aldA (KMW28_04305), aldA (KMW28_22045), aldA (KMW28_24550).
  Fumarate + Acetoacetate <=> 4-Fumarylacetoacetate. Acetoacetate + Fumarate <=> 4-Fumarylacetoacetate + H2O (R01364, EC 3.7.1.2). Catalysed by fumarylacetoacetase: fahA (KMW28_00340).
  (S)-Malate <=> Glyoxylate. (S)-Malate + CoA <=> Acetyl-CoA + H2O + Glyoxylate (R00472, EC 2.3.3.9). Catalysed by malate synthase: aceB (KMW28_09520).
  Pyruvate <=> Phosphoenolpyruvate. ATP + Pyruvate <=> ADP + Phosphoenolpyruvate (R00200, EC 2.7.1.40). Catalysed by pyruvate kinase: pyk (KMW28_10710).
  Pyruvate <=> Acetyl-CoA. Pyruvate + CoA + NAD+ <=> Acetyl-CoA + CO2 + NADH + H+ (R00209, EC 1.2.1.104). Catalysed by pyruvate dehydrogenase E1 component subunit alpha: pdhA (KMW28_20235); pyruvate dehydrogenase E1 component subunit beta: KMW28_17695; dihydrolipoyl dehydrogenase: lpdA (KMW28_08995), lpdA (KMW28_19370); pyruvate dehydrogenase E2 component (dihydrolipoyllysine-residue acetyltransferase): KMW28_15565.
  Pyruvate <=> Acetyl-CoA. Acetyl-CoA + Formate <=> CoA + Pyruvate (R00212, EC 2.3.1.54). Catalysed by formate C-acetyltransferase: pflB (KMW28_08360).
  Succinate semialdehyde <=> Succinate. Succinate semialdehyde + NAD+ + H2O <=> Succinate + NADH + H+ (R00713, EC 1.2.1.16). Catalysed by succinate-semialdehyde dehydrogenase / glutarate-semialdehyde dehydrogenase: KMW28_08790, KMW28_27610, KMW28_27705.
  Succinate semialdehyde <=> Succinate. Succinate semialdehyde + NADP+ + H2O <=> Succinate + NADPH + H+ (R00714, EC 1.2.1.16, 1.2.1.79). Catalysed by succinate-semialdehyde dehydrogenase / glutarate-semialdehyde dehydrogenase: KMW28_08790, KMW28_27610, KMW28_27705.
